A KEGG organism pathway
Organism: Psychrobacter sp. KFRI-CH2-11 (Prokaryotes > Bacteria > other Gammaproteobacteria > Psychrobacter)
Projected from a reference pathway through KEGG orthologs, so not all of it need apply to this organism.

Reaction sequence 1 (genes listed for only part of it):
(1) GTP => 2,5-Diamino-6-(5-phospho-D-ribosylamino)pyrimidin-4(3H)-one. GTP + 4 H2O <=> Formate + 2,5-Diamino-6-(5-phospho-D-ribosylamino)pyrimidin-4(3H)-one + 2 Orthophosphate (R00425, EC 3.5.4.25). Catalysed by GTP cyclohydrolase II: ribA (AADH33_11600); 3,4-dihydroxy 2-butanone 4-phosphate synthase / GTP cyclohydrolase II: ribBA (AADH33_12390).
(2) 2,5-Diamino-6-(5-phospho-D-ribosylamino)pyrimidin-4(3H)-one => 5-Amino-6-(5'-phosphoribosylamino)uracil. 2,5-Diamino-6-(5-phospho-D-ribosylamino)pyrimidin-4(3H)-one + H2O <=> 5-Amino-6-(5'-phosphoribosylamino)uracil + Ammonia (R03459, EC 3.5.4.26). Catalysed by diaminohydroxyphosphoribosylaminopyrimidine deaminase / 5-amino-6-(5-phosphoribosylamino)uracil reductase: ribD (AADH33_00030).
(3) 5-Amino-6-(5'-phosphoribosylamino)uracil => 5-Amino-6-(5'-phospho-D-ribitylamino)uracil. 5-Amino-6-(5'-phospho-D-ribitylamino)uracil + NADP+ <=> 5-Amino-6-(5'-phosphoribosylamino)uracil + NADPH + H+ (R03458, EC 1.1.1.193). Catalysed by diaminohydroxyphosphoribosylaminopyrimidine deaminase / 5-amino-6-(5-phosphoribosylamino)uracil reductase: ribD.
(4) 5-Amino-6-(5'-phospho-D-ribitylamino)uracil => 5-Amino-6-(1-D-ribitylamino)uracil. Reaction R07280. No gene is listed for this step.
(5) New starting compound: D-Ribulose 5-phosphate => L-3,4-Dihydroxybutan-2-one 4-phosphate. D-Ribulose 5-phosphate <=> L-3,4-Dihydroxybutan-2-one 4-phosphate + Formate (R07281, EC 4.1.99.12). Catalysed by 3,4-dihydroxy 2-butanone 4-phosphate synthase / GTP cyclohydrolase II: ribBA.
(6) 5-Amino-6-(1-D-ribitylamino)uracil + L-3,4-Dihydroxybutan-2-one 4-phosphate => 6,7-Dimethyl-8-(D-ribityl)lumazine. 5-Amino-6-(1-D-ribitylamino)uracil + L-3,4-Dihydroxybutan-2-one 4-phosphate <=> 6,7-Dimethyl-8-(D-ribityl)lumazine + 2 H2O + Orthophosphate (R04457, EC 2.5.1.78). Catalysed by 6,7-dimethyl-8-ribityllumazine synthase: ribE (AADH33_00620).
(7) 6,7-Dimethyl-8-(D-ribityl)lumazine => Riboflavin. 2 6,7-Dimethyl-8-(D-ribityl)lumazine <=> Riboflavin + 5-Amino-6-(1-D-ribitylamino)uracil (R00066, EC 2.5.1.9). Catalysed by riboflavin synthase: AADH33_00035.
(8) Riboflavin => FMN. ATP + Riboflavin <=> ADP + FMN (R00549, EC 2.7.1.26). Catalysed by riboflavin kinase / FMN adenylyltransferase: ribF (AADH33_02350).
(9) FMN => FAD. ATP + FMN <=> Diphosphate + FAD (R00161, EC 2.7.7.2). Catalysed by riboflavin kinase / FMN adenylyltransferase: ribF.

The pathway described above: Riboflavin metabolism - Psychrobacter sp. KFRI-CH2-11
KEGG pathway psyk00740
Class: Metabolism > Metabolism of cofactors and vitamins
